Pathway: Fatty acid metabolism - Pseudodesulfovibrio cashew
KEGG pathway psel01212
Organism: Pseudodesulfovibrio cashew (Prokaryotes > Bacteria > Thermodesulfobacteriota > Pseudodesulfovibrio)
Genes are placed on KEGG's reference pathway by orthology. The organism may not use every step.
Class: Pathway map

Fatty acid biosynthesis, elongation (module M00083, complete in this genome)
1) Acetyl-[acyl-carrier protein] + Malonyl-[acyl-carrier protein] => Acetoacetyl-[acp]. Acetyl-[acyl-carrier protein] + Malonyl-[acyl-carrier protein] <=> Acetoacetyl-[acp] + CO2 + Acyl-carrier protein (R04355, EC 2.3.1.179). Catalysed by 3-oxoacyl-[acyl-carrier-protein] synthase II: fabF (GM415_08190).
2) Acetoacetyl-[acp] => (3R)-3-Hydroxybutanoyl-[acyl-carrier protein]. (3R)-3-Hydroxybutanoyl-[acyl-carrier protein] + NADP+ <=> Acetoacetyl-[acp] + NADPH + H+ (R04533, EC 1.1.1.100). Catalysed by 3-oxoacyl-[acyl-carrier protein] reductase: fabG (GM415_08180).
3) (3R)-3-Hydroxybutanoyl-[acyl-carrier protein] => But-2-enoyl-[acyl-carrier protein]. (3R)-3-Hydroxybutanoyl-[acyl-carrier protein] <=> But-2-enoyl-[acyl-carrier protein] + H2O (R04428, EC 4.2.1.59). Catalysed by 3-hydroxyacyl-[acyl-carrier-protein] dehydratase: fabZ (GM415_13235).
4) But-2-enoyl-[acyl-carrier protein] => Butyryl-[acp]. Butyryl-[acp] + NAD+ <=> But-2-enoyl-[acyl-carrier protein] + NADH + H+ (R04429, EC 1.3.1.9). Catalysed by enoyl-[acyl-carrier protein] reductase I: GM415_04930. Alternatively: Butyryl-[acp] + NADP+ <=> But-2-enoyl-[acyl-carrier protein] + NADPH + H+ (R04430, EC 1.3.1.10). Catalysed by enoyl-[acyl-carrier protein] reductase I: GM415_04930.
5) Butyryl-[acp] + Malonyl-[acyl-carrier protein] => 3-Oxohexanoyl-[acp]. Butyryl-[acp] + Malonyl-[acyl-carrier protein] <=> 3-Oxohexanoyl-[acp] + CO2 + Acyl-carrier protein (R04952, EC 2.3.1.179). Catalysed by 3-oxoacyl-[acyl-carrier-protein] synthase II: fabF.
6) 3-Oxohexanoyl-[acp] => (3R)-3-Hydroxyhexanoyl-[acyl-carrier protein]. (3R)-3-Hydroxyhexanoyl-[acyl-carrier protein] + NADP+ <=> 3-Oxohexanoyl-[acp] + NADPH + H+ (R04953, EC 1.1.1.100). Catalysed by 3-oxoacyl-[acyl-carrier protein] reductase: fabG.
7) (3R)-3-Hydroxyhexanoyl-[acyl-carrier protein] => trans-Hex-2-enoyl-[acp]. (3R)-3-Hydroxyhexanoyl-[acyl-carrier protein] <=> trans-Hex-2-enoyl-[acp] + H2O (R04954, EC 4.2.1.59). Catalysed by 3-hydroxyacyl-[acyl-carrier-protein] dehydratase: fabZ.
8) trans-Hex-2-enoyl-[acp] => Hexanoyl-[acp]. Hexanoyl-[acp] + NAD+ <=> trans-Hex-2-enoyl-[acp] + NADH + H+ (R04955, EC 1.3.1.9). Catalysed by enoyl-[acyl-carrier protein] reductase I: GM415_04930. Alternatively: Hexanoyl-[acp] + NADP+ <=> trans-Hex-2-enoyl-[acp] + NADPH + H+ (R04956, EC 1.3.1.10). Catalysed by enoyl-[acyl-carrier protein] reductase I: GM415_04930.
9) Hexanoyl-[acp] + Malonyl-[acyl-carrier protein] => 3-Oxooctanoyl-[acp]. Hexanoyl-[acp] + Malonyl-[acyl-carrier protein] <=> 3-Oxooctanoyl-[acp] + CO2 + Acyl-carrier protein (R04957, EC 2.3.1.179). Catalysed by 3-oxoacyl-[acyl-carrier-protein] synthase II: fabF.
10) 3-Oxooctanoyl-[acp] => (3R)-3-Hydroxyoctanoyl-[acyl-carrier protein]. (3R)-3-Hydroxyoctanoyl-[acyl-carrier protein] + NADP+ <=> 3-Oxooctanoyl-[acp] + NADPH + H+ (R04536, EC 1.1.1.100). Catalysed by 3-oxoacyl-[acyl-carrier protein] reductase: fabG.
11) (3R)-3-Hydroxyoctanoyl-[acyl-carrier protein] => trans-Oct-2-enoyl-[acp]. (3R)-3-Hydroxyoctanoyl-[acyl-carrier protein] <=> trans-Oct-2-enoyl-[acp] + H2O (R04537, EC 4.2.1.59). Catalysed by 3-hydroxyacyl-[acyl-carrier-protein] dehydratase: fabZ.
12) trans-Oct-2-enoyl-[acp] => Octanoyl-[acp]. Octanoyl-[acp] + NAD+ <=> trans-Oct-2-enoyl-[acp] + NADH + H+ (R04958, EC 1.3.1.9). Catalysed by enoyl-[acyl-carrier protein] reductase I: GM415_04930. Alternatively: Octanoyl-[acp] + NADP+ <=> trans-Oct-2-enoyl-[acp] + NADPH + H+ (R04959, EC 1.3.1.10). Catalysed by enoyl-[acyl-carrier protein] reductase I: GM415_04930.
13) Octanoyl-[acp] + Malonyl-[acyl-carrier protein] => 3-Oxodecanoyl-[acp]. Octanoyl-[acp] + Malonyl-[acyl-carrier protein] <=> 3-Oxodecanoyl-[acp] + CO2 + Acyl-carrier protein (R04960, EC 2.3.1.179). Catalysed by 3-oxoacyl-[acyl-carrier-protein] synthase II: fabF.
14) 3-Oxodecanoyl-[acp] => (3R)-3-Hydroxydecanoyl-[acyl-carrier protein]. (3R)-3-Hydroxydecanoyl-[acyl-carrier protein] + NADP+ <=> 3-Oxodecanoyl-[acp] + NADPH (R04534, EC 1.1.1.100). Catalysed by 3-oxoacyl-[acyl-carrier protein] reductase: fabG.
15) (3R)-3-Hydroxydecanoyl-[acyl-carrier protein] => trans-Dec-2-enoyl-[acp]. (3R)-3-Hydroxydecanoyl-[acyl-carrier protein] <=> trans-Dec-2-enoyl-[acp] + H2O (R04535, EC 4.2.1.59). Catalysed by 3-hydroxyacyl-[acyl-carrier-protein] dehydratase: fabZ.
16) trans-Dec-2-enoyl-[acp] => Decanoyl-[acp]. Decanoyl-[acp] + NAD+ <=> trans-Dec-2-enoyl-[acp] + NADH + H+ (R04961, EC 1.3.1.9). Catalysed by enoyl-[acyl-carrier protein] reductase I: GM415_04930. Alternatively: Decanoyl-[acp] + NADP+ <=> trans-Dec-2-enoyl-[acp] + NADPH + H+ (R04962, EC 1.3.1.10). Catalysed by enoyl-[acyl-carrier protein] reductase I: GM415_04930.
17) Decanoyl-[acp] + Malonyl-[acyl-carrier protein] => 3-Oxododecanoyl-[acp]. Decanoyl-[acp] + Malonyl-[acyl-carrier protein] <=> 3-Oxododecanoyl-[acp] + CO2 + Acyl-carrier protein (R04963, EC 2.3.1.179). Catalysed by 3-oxoacyl-[acyl-carrier-protein] synthase II: fabF.
18) 3-Oxododecanoyl-[acp] => (3R)-3-Hydroxydodecanoyl-[acyl-carrier protein]. (3R)-3-Hydroxydodecanoyl-[acyl-carrier protein] + NADP+ <=> 3-Oxododecanoyl-[acp] + NADPH + H+ (R04964, EC 1.1.1.100). Catalysed by 3-oxoacyl-[acyl-carrier protein] reductase: fabG.
19) (3R)-3-Hydroxydodecanoyl-[acyl-carrier protein] => trans-Dodec-2-enoyl-[acp]. (3R)-3-Hydroxydodecanoyl-[acyl-carrier protein] <=> trans-Dodec-2-enoyl-[acp] + H2O (R04965, EC 4.2.1.59). Catalysed by 3-hydroxyacyl-[acyl-carrier-protein] dehydratase: fabZ.
20) trans-Dodec-2-enoyl-[acp] => Dodecanoyl-[acyl-carrier protein]. Dodecanoyl-[acyl-carrier protein] + NAD+ <=> trans-Dodec-2-enoyl-[acp] + NADH + H+ (R04724, EC 1.3.1.9). Catalysed by enoyl-[acyl-carrier protein] reductase I: GM415_04930. Alternatively: Dodecanoyl-[acyl-carrier protein] + NADP+ <=> trans-Dodec-2-enoyl-[acp] + NADPH + H+ (R04725, EC 1.3.1.10). Catalysed by enoyl-[acyl-carrier protein] reductase I: GM415_04930.
21) Dodecanoyl-[acyl-carrier protein] + Malonyl-[acyl-carrier protein] => 3-Oxotetradecanoyl-[acp]. Dodecanoyl-[acyl-carrier protein] + Malonyl-[acyl-carrier protein] <=> 3-Oxotetradecanoyl-[acp] + CO2 + Acyl-carrier protein (R04726, EC 2.3.1.179). Catalysed by 3-oxoacyl-[acyl-carrier-protein] synthase II: fabF.
22) 3-Oxotetradecanoyl-[acp] => (3R)-3-Hydroxytetradecanoyl-[acyl-carrier protein]. (3R)-3-Hydroxytetradecanoyl-[acyl-carrier protein] + NADP+ <=> 3-Oxotetradecanoyl-[acp] + NADPH + H+ (R04566, EC 1.1.1.100). Catalysed by 3-oxoacyl-[acyl-carrier protein] reductase: fabG.
23) (3R)-3-Hydroxytetradecanoyl-[acyl-carrier protein] => trans-Tetradec-2-enoyl-[acp]. (3R)-3-Hydroxytetradecanoyl-[acyl-carrier protein] <=> trans-Tetradec-2-enoyl-[acp] + H2O (R04568, EC 4.2.1.59). Catalysed by 3-hydroxyacyl-[acyl-carrier-protein] dehydratase: fabZ.
24) trans-Tetradec-2-enoyl-[acp] => Tetradecanoyl-[acp]. Tetradecanoyl-[acp] + NAD+ <=> trans-Tetradec-2-enoyl-[acp] + NADH + H+ (R04966, EC 1.3.1.9). Catalysed by enoyl-[acyl-carrier protein] reductase I: GM415_04930. Alternatively: Tetradecanoyl-[acp] + NADP+ <=> trans-Tetradec-2-enoyl-[acp] + NADPH + H+ (R04967, EC 1.3.1.10). Catalysed by enoyl-[acyl-carrier protein] reductase I: GM415_04930.
25) Tetradecanoyl-[acp] + Malonyl-[acyl-carrier protein] => 3-Oxohexadecanoyl-[acp]. Tetradecanoyl-[acp] + Malonyl-[acyl-carrier protein] <=> 3-Oxohexadecanoyl-[acp] + CO2 + Acyl-carrier protein (R04968, EC 2.3.1.179). Catalysed by 3-oxoacyl-[acyl-carrier-protein] synthase II: fabF.
26) 3-Oxohexadecanoyl-[acp] => (3R)-3-Hydroxypalmitoyl-[acyl-carrier protein]. (3R)-3-Hydroxypalmitoyl-[acyl-carrier protein] + NADP+ <=> 3-Oxohexadecanoyl-[acp] + NADPH + H+ (R04543, EC 1.1.1.100). Catalysed by 3-oxoacyl-[acyl-carrier protein] reductase: fabG.
27) (3R)-3-Hydroxypalmitoyl-[acyl-carrier protein] => trans-Hexadec-2-enoyl-[acp]. (3R)-3-Hydroxypalmitoyl-[acyl-carrier protein] <=> trans-Hexadec-2-enoyl-[acp] + H2O (R04544, EC 4.2.1.59). Catalysed by 3-hydroxyacyl-[acyl-carrier-protein] dehydratase: fabZ.
28) trans-Hexadec-2-enoyl-[acp] => Hexadecanoyl-[acp]. Hexadecanoyl-[acp] + NAD+ <=> trans-Hexadec-2-enoyl-[acp] + NADH + H+ (R04969, EC 1.3.1.9). Catalysed by enoyl-[acyl-carrier protein] reductase I: GM415_04930. Alternatively: Hexadecanoyl-[acp] + NADP+ <=> trans-Hexadec-2-enoyl-[acp] + NADPH + H+ (R04970, EC 1.3.1.10). Catalysed by enoyl-[acyl-carrier protein] reductase I: GM415_04930.

Fatty acid biosynthesis, initiation (module M00082, partly present)
1) Acetyl-CoA => Malonyl-CoA. ATP + Acetyl-CoA + HCO3- <=> ADP + Orthophosphate + Malonyl-CoA (R00742, EC 6.4.1.2). Catalysed by acetyl-CoA carboxylase carboxyl transferase subunit alpha: GM415_13555, GM415_15780.
2) Malonyl-CoA => Malonyl-[acyl-carrier protein]. Malonyl-CoA + Acyl-carrier protein <=> CoA + Malonyl-[acyl-carrier protein] (R01626, EC 2.3.1.39). Catalysed by [acyl-carrier-protein] S-malonyltransferase: GM415_04115.
3) From the substrate of step 1: Acetyl-CoA => Acetyl-[acyl-carrier protein]. Reaction R01624. No gene is listed for this step.
4) Acetyl-[acyl-carrier protein] + Malonyl-[acyl-carrier protein] => Acetoacetyl-[acp]. Reaction R04355 (fabF), as in step 1 of module M00083.
Alternative to steps 3-4: Acetyl-CoA + Malonyl-[acyl-carrier protein] => Acetoacetyl-[acp]. Acetyl-CoA + Malonyl-[acyl-carrier protein] <=> Acetoacetyl-[acp] + CoA + CO2 (R10707, EC 2.3.1.180). Catalysed by 3-oxoacyl-[acyl-carrier-protein] synthase III: fabH (GM415_08175).

Further reactions
Hexadecanoic acid => Palmitoyl-CoA. ATP + Hexadecanoic acid + CoA <=> AMP + Palmitoyl-CoA + Diphosphate (R01280, EC 6.2.1.3). Catalysed by long-chain-fatty-acid---CoA ligase: GM415_00655, GM415_02095, GM415_07730.
Hexadecanoyl-[acp] => 3-Oxostearoyl-[acp]. Hexadecanoyl-[acp] + Malonyl-[acyl-carrier protein] <=> 3-Oxostearoyl-[acp] + Acyl-carrier protein + CO2 (R07762, EC 2.3.1.179). Catalysed by 3-oxoacyl-[acyl-carrier-protein] synthase II: fabF.
3-Oxostearoyl-[acp] => (3R)-3-Hydroxyoctadecanoyl-[acyl-carrier protein]. 3-Oxostearoyl-[acp] + NADPH + H+ <=> (3R)-3-Hydroxyoctadecanoyl-[acyl-carrier protein] + NADP+ (R07763, EC 1.1.1.100). Catalysed by 3-oxoacyl-[acyl-carrier protein] reductase: fabG.
(3R)-3-Hydroxyoctadecanoyl-[acyl-carrier protein] => (2E)-Octadecenoyl-[acp]. (3R)-3-Hydroxyoctadecanoyl-[acyl-carrier protein] <=> (2E)-Octadecenoyl-[acp] + H2O (R07764, EC 2.3.1.-, 4.2.1.-). Catalysed by 3-hydroxyacyl-[acyl-carrier-protein] dehydratase: fabZ.
(2E)-Octadecenoyl-[acp] => Octadecanoyl-[acyl-carrier protein]. (2E)-Octadecenoyl-[acp] + NADH + H+ <=> Octadecanoyl-[acyl-carrier protein] + NAD+ (R07765, EC 1.3.1.9). Catalysed by enoyl-[acyl-carrier protein] reductase I: GM415_04930.

Modules complete in this genome
beta-Oxidation, acyl-CoA synthesis (M00086)
Fatty acid biosynthesis, elongation (M00083)
